One subsystem of EMBL GEMs Rhodopseudomonas palustris BisB18, a genome-scale metabolic model of Rhodopseudomonas palustris BisB18: 5 reactions and 6 genes.
The model file names no subsystems; reactions are grouped by the subsystem or pathway that their identifiers have in BiGG, VMH, KEGG or MetaCyc, so a group may be only a fragment of its pathway.

1. Lacaldehyde reductase (R-propane-1,2-diol forming), EC 1.1.1.77
   H+ + D-Lactaldehyde + NADH <=> (R)-Propane-1,2-diol + NAD+  (cytosol)

2. Methylglyoxal synthase, EC 4.2.3.3
   Dihydroxyacetone phosphate => Methylglyoxal + Phosphate  (cytosol)
   Genes: none (spontaneous)

3. Aldose reductase (methylglyoxal), EC 1.1.1.-
   H+ + Methylglyoxal + NADPH => Acetol + NADP+  (cytosol)
   Genes: WP_011473626.1 or WP_011473769.1 or WP_011474535.1

4. Lactoylglutathione lyase, EC 4.4.1.5
   Reduced glutathione + Methylglyoxal => (R)-S-Lactoylglutathione  (cytosol)
   Genes: WP_011473238.1

5. Hydroxyacylglutathione hydrolase, EC 3.1.2.6
   H2O + (R)-S-Lactoylglutathione => Reduced glutathione + H+ + D-Lactate  (cytosol)
   Genes: WP_011470857.1 or WP_011472382.1

Subsystem: Methylglyoxal Metabolism